Ascorbate and aldarate metabolism in Bacillus atrophaeus str Dugway
Subsystem of AGORA2 Bacillus atrophaeus str Dugway, a genome-scale metabolic model of Bacillus atrophaeus str Dugway, version 2.01. It holds 5 reactions and 10 genes.

1. galactarate dehydratase (GALCTD), EC 4.2.1.42
   D-Galactarate -> 5-Dehydro-4-deoxy-D-glucarate + H2O  (cytosol)
   Genes: BATR_RS07530 or (WP_003326452.1 or BATR_RS13010 or BATR_RS19205)

2. 5-Dehydro-4-deoxy-D-glucarate hydro-lyase (decarboxylating), irreversible (D4DGCDi)
   5-Dehydro-4-deoxy-D-glucarate + H+ -> 2,5-Dioxopentanoate + CO2 + H2O  (cytosol)
   Genes: BATR_RS07505 or WP_003327960.1

3. glucarate dehydratase (GLCRD), EC 4.2.1.40
   D-glucarate(2-) -> 5-Dehydro-4-deoxy-D-glucarate + H2O  (cytosol)
   Genes: (WP_003327964.1 or BATR_RS07520) or WP_003326210.1

4. D-glucarate hydro-lyase (GLCRHL), EC 4.2.1.40
   D-glucarate(2-) -> 2-Dehydro-3-deoxy-D-glucarate + H2O  (cytosol)
   Genes: (WP_003327964.1 or BATR_RS07520) or WP_003326210.1

5. L-Gulono-1,4-lactone lactonohydrolase (LGCN14LACH)
   L-gulono-1,4-lactone + H2O <-> L-gulonate + H+  (cytosol)
   Genes: pth

Genes: BATR_RS07505, WP_003327960.1, BATR_RS07530, WP_003326452.1, BATR_RS13010, BATR_RS19205, WP_003327964.1, BATR_RS07520, WP_003326210.1, pth